beta-Alanine metabolism in Streptomyces albus J1074
Subsystem of SalbSEED (Salb-GEM), a genome-scale metabolic model of Streptomyces albus J1074. It holds 9 reactions and 23 genes.
The model file names no subsystems; reactions are grouped by the subsystem or pathway that their identifiers have in BiGG, VMH, KEGG or MetaCyc, so a group may be only a fragment of its pathway.

1. 3 Oxopropanoate NAD plus oxidoreductase decarboxylating CoA acetylating c (rxn00501_c), EC 1.2.1.18, 1.2.1.27
   NAD + CoA + 3-Oxopropanoate <=> NADH + CO2 + Acetyl-CoA  (cytosol_0)
   Genes: XNR_0154

2. N-Acetyl-beta-alanine amidohydrolase (rxn00658_c), EC 3.5.1.21
   H2O + N-Acetyl-beta-alanine <=> Acetate + beta-Alanine  (cytosol_0)
   Genes: XNR_2407

3. L-Alanine:3-oxopropanoate aminotransferase (rxn00656_c), EC 2.6.1.18
   L-Alanine + 3-Oxopropanoate <=> Pyruvate + beta-Alanine  (cytosol_0)
   Genes: XNR_1187

4. 3 aminopropanal NAD plus oxidoreductase c (rxn00653_c), EC 1.2.1.-, 1.2.1.19, 1.2.1.3
   NADH + 2 H+ + beta-Alanine <=> H2O + NAD + 3-Aminopropanal  (cytosol_0)
   Genes: XNR_1166 or XNR_0363 or XNR_4006 or XNR_4007 or XNR_3817

5. Pantoate beta alanine ligase AMP forming c (rxn01791_c), EC 6.3.2.1
   ATP + beta-Alanine + Pantoate => PPi + AMP + 2 H+ + PAN  (cytosol_0)
   Genes: XNR_3473

6. rxn02261 (rxn02261_c), EC 3.1.2.4
   CoA + 2 H+ + Hydracrylic acid <=> H2O + 3-Hydroxypropanoyl-CoA  (cytosol_0)
   Genes: XNR_0152 or XNR_0335

7. 3-Hydroxypropionyl-CoA hydro-lyase (rxn02181_c), EC 4.2.1.116, 4.2.1.17
   3-Hydroxypropanoyl-CoA <=> H2O + Acrylyl-CoA  (cytosol_0)
   Genes: XNR_2159 or XNR_0284 or XNR_1381 or XNR_1659 or XNR_4982 or XNR_0767

8. beta alanyl CoA ammonia lyase acryloyl CoA forming c (rxn02182_c), EC 4.3.1.6
   beta-Alanyl-CoA <=> NH3 + Acrylyl-CoA  (cytosol_0)
   Genes: XNR_5276 or XNR_3949

9. L aspartate 1 carboxy lyase beta alanine forming c (rxn00346_c), EC 4.1.1.11, 4.1.1.15
   L-Aspartate + H+ => CO2 + beta-Alanine  (cytosol_0)
   Genes: XNR_3726 or (XNR_4602 or XNR_0119) or XNR_5505

Genes: XNR_0154, XNR_2407, XNR_0152, XNR_0335, XNR_1187, XNR_2159, XNR_0284, XNR_1381, XNR_1659, XNR_4982, XNR_0767, XNR_5276, XNR_3949, XNR_3726, XNR_4602, XNR_0119, XNR_5505, XNR_1166, XNR_0363, XNR_4006, XNR_4007, XNR_3817, XNR_3473